Reactions with no subsystem in Lactobacillus amylovorus CAG:719 (part 2 of 2)
Subsystem of Lactobacillus amylovorus CAG:719 (Tjmoutinho/Lactobacillus), a genome-scale metabolic model of Lactobacillus amylovorus CAG:719. It holds 256 reactions and 186 genes.

reaction | equation | compartment | EC | gene rule | PMID
rxn03848_c: Biuret amidohydrolase | H2O + H+ + Biuret ⇌ CO2 + NH3 + Urea | cytosol | 3.5.1.84 | 1263084_._3_._peg_._1476 or 1263084_._3_._peg_._1653 | -
rxn03406_c: Undecaprenyl-diphospho-N-acetylmuramoyl-(N-acetylglucosamine)- | ATP + NH3 + Undecaprenyl-diphospho-N-acetylmuramoyl-(N-acetylglucosamine)-L-alanyl-D-glutamyl-L-lysyl-D-alanyl-D-alanine → ADP + Phosphate + H+ + Undecaprenyl-diphospho-N-acetylmuramoyl-(N-acetylglucosamine)-L-alanyl-D-glutaminyl-L-lysyl-D-alanyl-D-alanine | cytosol | 6.3.1.2 | 1263084_._3_._peg_._1780 | -
rxn09562_c: guanylate kinase (GMP:dATP) | H+ + dATP + GMP ⇌ GDP + dADP | cytosol | - | 1263084_._3_._peg_._804 | -
rxn03282_c: rxn03282 | NAD + 5beta-Cholestane-3alpha,7alpha,26-triol ⇌ NADH + H+ + 3alpha,7alpha-Dihydroxy-5beta-cholestan-26-al | cytosol | 1.1.1.1 | 1263084_._3_._peg_._1092 or 1263084_._3_._peg_._1691 | -
rxn01259_c: Isomaltose 6-alpha-D-glucanohydrolase | H2O + Brachiose → 2 D-Glucose | cytosol | 3.2.1.10 | 1263084_._3_._peg_._1751 | -
rxn13784_c: RNA transcription | → RNA transcription | cytosol | - | 1263084_._3_._peg_._1412 and 1263084_._3_._peg_._147 and 1263084_._3_._peg_._180 and 1263084_._3_._peg_._181 and 1263084_._3_._peg_._376 and 1263084_._3_._peg_._377 and 1263084_._3_._peg_._607 and 1263084_._3_._peg_._685 and 1263084_._3_._peg_._780 | -
rxn08306_c: CDP-diacylglycerol synthetase (n-C12:0) | CTP + 1,2-didodecanoyl-sn-glycerol 3-phosphate ⇌ PPi + H+ + CDP-1,2-didodecanoylglycerol | cytosol | 2.7.7.41 | 1263084_._3_._peg_._602 | -
rxn02379_c: alpha-D-Hexose 1-phosphate 1,6-phosphomutase | alpha-D-Hexose 1-phosphate ⇌ alpha-D-Hexose 6-phosphate | cytosol | 5.4.2.2 | 1263084_._3_._peg_._1754 | -
rxn12643_c: aminopeptidase | H2O + Ala-Leu → L-Alanine + L-Leucine | cytosol | 3.4.13.18 | 1263084_._3_._peg_._939 or 1263084_._3_._peg_._816 | -
rxn10294_c: isotetradecanoyl-lipoteichoic acid synthesis (n=24), linked, unsubstituted | 24 CDPglycerol + Diglucosyl-1,2 diisotetradecanoylglycerol ⇌ 24 CMP + 24 H+ + Isotetradecanoyllipoteichoic acid (n=24), linked, unsubstituted | cytosol | 2.7.8.12 | 1263084_._3_._peg_._1024 | -
rxn10321_c: isotetradecanoyl-lipoteichoic acid synthesis (n=24), unlinked, D-alanine substituted | 24 ATP + 24 D-Alanine + Isotetradecanoyllipoteichoic acid (n=24), linked, unsubstituted → 24 PPi + 24 AMP + 48 H+ + Isotetradecanoyllipoteichoic acid (n=24), linked, D-alanine substituted | cytosol | - | 1263084_._3_._peg_._1714 | -
rxn10303_c: isotetradecanoyl-lipoteichoic acid synthesis (n=24), linked, glucose substituted | 24 UDP-glucose + Isotetradecanoyllipoteichoic acid (n=24), linked, unsubstituted ⇌ 24 UDP + Isotetradecanoyllipoteichoic acid (n=24), linked, glucose substituted | cytosol | 2.4.1.52 | 1263084_._3_._peg_._1028 | -
rxn05872_c: Secondary_alcohol:NAD+ oxidoreductase | NAD + Secondary alcohol ⇌ NADH + H+ + Ketone | cytosol | 1.1.1.1 | 1263084_._3_._peg_._1092 or 1263084_._3_._peg_._1691 | -
rxn13782_c: Protein biosynthesis | → Protein biosynthesis | cytosol | - | (1263084_._3_._peg_._1532 or 1263084_._3_._peg_._161) and 1263084_._3_._peg_._100 and 1263084_._3_._peg_._1014 and 1263084_._3_._peg_._1015 and 1263084_._3_._peg_._1016 and 1263084_._3_._peg_._112 and 1263084_._3_._peg_._1183 and 1263084_._3_._peg_._123 and 1263084_._3_._peg_._124 and 1263084_._3_._peg_._1312 and 1263084_._3_._peg_._1324 and 1263084_._3_._peg_._1370 and 1263084_._3_._peg_._139 and 1263084_._3_._peg_._140 and 1263084_._3_._peg_._1413 and 1263084_._3_._peg_._1420 and 1263084_._3_._peg_._1422 and 1263084_._3_._peg_._1424 and 1263084_._3_._peg_._146 and 1263084_._3_._peg_._148 and 1263084_._3_._peg_._150 and 1263084_._3_._peg_._151 and 1263084_._3_._peg_._155 and 1263084_._3_._peg_._156 and 1263084_._3_._peg_._157 and 1263084_._3_._peg_._158 and 1263084_._3_._peg_._159 and 1263084_._3_._peg_._160 and 1263084_._3_._peg_._162 and 1263084_._3_._peg_._163 and 1263084_._3_._peg_._1637 and 1263084_._3_._peg_._164 and 1263084_._3_._peg_._165 and 1263084_._3_._peg_._166 and 1263084_._3_._peg_._1663 and 1263084_._3_._peg_._1664 and 1263084_._3_._peg_._167 and 1263084_._3_._peg_._168 and 1263084_._3_._peg_._169 and 1263084_._3_._peg_._170 and 1263084_._3_._peg_._171 and 1263084_._3_._peg_._172 and 1263084_._3_._peg_._173 and 1263084_._3_._peg_._174 and 1263084_._3_._peg_._175 and 1263084_._3_._peg_._177 and 1263084_._3_._peg_._178 and 1263084_._3_._peg_._1787 and 1263084_._3_._peg_._1798 and 1263084_._3_._peg_._1799 and 1263084_._3_._peg_._1814 and 1263084_._3_._peg_._1815 and 1263084_._3_._peg_._1832 and 1263084_._3_._peg_._1865 and 1263084_._3_._peg_._191 and 1263084_._3_._peg_._27 and 1263084_._3_._peg_._28 and 1263084_._3_._peg_._445 and 1263084_._3_._peg_._450 and 1263084_._3_._peg_._489 and 1263084_._3_._peg_._501 and 1263084_._3_._peg_._505 and 1263084_._3_._peg_._507 and 1263084_._3_._peg_._54 and 1263084_._3_._peg_._597 and 1263084_._3_._peg_._672 and 1263084_._3_._peg_._682 and 1263084_._3_._peg_._683 and 1263084_._3_._peg_._716 and 1263084_._3_._peg_._764 and 1263084_._3_._peg_._769 and 1263084_._3_._peg_._792 and 1263084_._3_._peg_._800 and 1263084_._3_._peg_._817 and 1263084_._3_._peg_._818 | -
rxn08310_c: CDP-diacylglycerol synthetase (n-C16:1) | CTP + 1,2-dihexadec-9-enoyl-sn-glycerol 3-phosphate ⇌ PPi + H+ + CDP-1,2-dihexadec-9-enoylglycerol | cytosol | 2.7.7.41 | 1263084_._3_._peg_._602 | -
rxn10224_c: anteisopentadecanoyl-phosphatidate cytidylyltransferase | CTP + 1,2-dianteisopentadecanoyl-sn-glycerol 3-phosphate ⇌ PPi + H+ + CDP-1,2-dianteisopentadecanoylglycerol | cytosol | 2.7.7.41 | 1263084_._3_._peg_._602 | -
rxn09989_c: Maltodextrin glucosidase (dextrin) | 5 H2O + Dextrin → 6 D-Glucose | cytosol | - | 1263084_._3_._peg_._1751 | -
rxn02737_c: UDPglucosamine 4-epimerase | UDP-glucosamine ⇌ UDP-galactosamine | cytosol | 5.1.3.16 | 1263084_._3_._peg_._1500 | -
rxn08025_c: Arbutin 6-phosphate glucohydrolase | H2O + Arbutin-6P ⇌ D-glucose-6-phosphate + Quinol | cytosol | 3.2.1.86 | 1263084_._3_._peg_._1341 or 1263084_._3_._peg_._1536 or 1263084_._3_._peg_._1696 or 1263084_._3_._peg_._434 or 1263084_._3_._peg_._438 or 1263084_._3_._peg_._460 | -
rxn09992_c: 6-phospho-beta-glucosidase | H2O + Salicin-6P → D-glucose-6-phosphate + Saligenin | cytosol | - | 1263084_._3_._peg_._1341 or 1263084_._3_._peg_._1536 or 1263084_._3_._peg_._1696 or 1263084_._3_._peg_._434 or 1263084_._3_._peg_._438 or 1263084_._3_._peg_._460 | -
rxn01754_c: ATP:erythritol 4-phosphotransferase | ATP + Phycite ⇌ ADP + D-Erythritol 4-phosphate | cytosol | 2.7.1.27 | 1263084_._3_._peg_._1747 | -
rxn04132_c: rxn04132 | H2O + 5-Hydroxyisourate → CO2 + H+ + (R)-Allantoin | cytosol | - | - | -
rxn10296_c: anteisopentadecanoyl-lipoteichoic acid synthesis (n=24), linked, unsubstituted | 24 CDPglycerol + Diglucosyl-1,2 dianteisopentadecanoylglycerol ⇌ 24 CMP + 24 H+ + Anteisopentadecanoyllipoteichoic acid (n=24), linked, unsubstituted | cytosol | 2.7.8.12 | 1263084_._3_._peg_._1024 | -
rxn10305_c: anteisopentadecanoyl-lipoteichoic acid synthesis (n=24), linked, glucose substituted | 24 UDP-glucose + Anteisopentadecanoyllipoteichoic acid (n=24), linked, unsubstituted ⇌ 24 UDP + Anteisopentadecanoyllipoteichoic acid (n=24), linked, glucose substituted | cytosol | 2.4.1.52 | 1263084_._3_._peg_._1028 | -
rxn10323_c: anteisopentadecanoyl-lipoteichoic acid synthesis (n=24), unlinked, D-alanine substituted | 24 ATP + 24 D-Alanine + Anteisopentadecanoyllipoteichoic acid (n=24), linked, unsubstituted → 24 PPi + 24 AMP + 47 H+ + Anteisopentadecanoyllipoteichoic acid (n=24), linked, D-alanine substituted | cytosol | - | 1263084_._3_._peg_._1714 | -
rxn06197_c: ATP:protein-L-histidine N(pi)-phosphotransferase | ATP + Protein histidine ⇌ ADP + H+ + Protein N-pros-phosphohistidine | cytosol | 2.7.13.1 | 1263084_._3_._peg_._1086 or 1263084_._3_._peg_._1522 or 1263084_._3_._peg_._1750 | -
rxn08312_c: CDP-diacylglycerol synthetase (n-C18:1) | CTP + 1,2-dioctadec-11-enoyl-sn-glycerol 3-phosphate ⇌ PPi + H+ + CDP-1,2-dioctadec-11-enoylglycerol | cytosol | 2.7.7.41 | 1263084_._3_._peg_._602 | -
rxn06750_c: rxn06750 | CMP-N-acetylneuraminate + GM2 ⇌ CMP + H+ + GD2 | cytosol | 2.4.99.8 | 1263084_._3_._peg_._809 | -
rxn08309_c: CDP-diacylglycerol synthetase (n-C16:0) | CTP + 1,2-dihexadecanoyl-sn-glycerol 3-phosphate ⇌ PPi + H+ + CDP-1,2-dihexadecanoylglycerol | cytosol | 2.7.7.41 | 1263084_._3_._peg_._602 | -
rxn06870_c: [Protein]-L-serine epimerase | Protein serine ⇌ [Protein]-D-serine | cytosol | 5.1.1.16 | 1263084_._3_._peg_._46 | -
rxn00773_c: ADP:D-ribose-5-phosphate adenylyltransferase | ADP + ribose-5-phosphate ⇌ Phosphate + ADPribose | cytosol | 2.7.7.35 | 1263084_._3_._peg_._1030 | -
rxn10295_c: isopentadecanoyl-lipoteichoic acid synthesis (n=24), linked, unsubstituted | 24 CDPglycerol + Diglucosyl-1,2 diisopentadecanoylglycerol ⇌ 24 CMP + 24 H+ + Isopentadecanoyllipoteichoic acid (n=24), linked, unsubstituted | cytosol | 2.7.8.12 | 1263084_._3_._peg_._1024 | -
rxn10304_c: isopentadecanoyl-lipoteichoic acid synthesis (n=24), linked, glucose substituted | 24 UDP-glucose + Isopentadecanoyllipoteichoic acid (n=24), linked, unsubstituted ⇌ 24 UDP + Isopentadecanoyllipoteichoic acid (n=24), linked, glucose substituted | cytosol | 2.4.1.52 | 1263084_._3_._peg_._1028 | -
rxn10322_c: isopentadecanoyl-lipoteichoic acid synthesis (n=24), unlinked, D-alanine substituted | 24 ATP + 24 D-Alanine + Isopentadecanoyllipoteichoic acid (n=24), linked, unsubstituted → 24 PPi + 24 AMP + 48 H+ + Isopentadecanoyllipoteichoic acid (n=24), linked, D-alanine substituted | cytosol | - | 1263084_._3_._peg_._1714 | -
rxn06728_c: CMP-N-acetylneuraminate:alpha-N-acetylneuraminyl-2,3-beta-D-galactoside alpha-2,8-N-acetylneuraminyltransferase | CMP-N-acetylneuraminate + alpha-N-Acetylneuraminyl-2,3-beta-D-galactosyl-R ⇌ CMP + H+ + alpha-N-Acetylneuraminyl-2,8-alpha-N-acetylneuraminyl-2,3-beta-D- galactosyl-R | cytosol | 2.4.99.8 | 1263084_._3_._peg_._809 | -
rxn02391_c: Lysolecithin 2,3-acylmutase | 3-Lysolecithin ⇌ 2-Lysolecithin | cytosol | 5.4.1.1 | 1263084_._3_._peg_._1549 | -
rxn10223_c: isopentadecanoyl-phosphatidate cytidylyltransferase | CTP + 1,2-diisopentadecanoyl-sn-glycerol 3-phosphate ⇌ PPi + H+ + CDP-1,2-diisopentadecanoylglycerol | cytosol | 2.7.7.41 | 1263084_._3_._peg_._602 | -
rxn01241_c: Dihydrolipoamide:NAD+ oxidoreductase | NAD + Dihydrolipoamide ⇌ NADH + H+ + Lipoamide | cytosol | 1.8.1.4 | 1263084_._3_._peg_._646 | -
rxn00608_c: 6-phospho-beta-D-glucosyl-(1->4)-D-glucose 6-phosphoglucohydrolase | H2O + cellobiose 6-phoshate → D-Glucose + D-glucose-6-phosphate | cytosol | 3.2.1.86 | (1263084_._3_._peg_._1341 or 1263084_._3_._peg_._1536 or 1263084_._3_._peg_._1696 or 1263084_._3_._peg_._434 or 1263084_._3_._peg_._438 or 1263084_._3_._peg_._460) or (1263084_._3_._peg_._1341 or 1263084_._3_._peg_._1536 or 1263084_._3_._peg_._1696 or 1263084_._3_._peg_._434 or 1263084_._3_._peg_._438 or 1263084_._3_._peg_._460) | -
rxn10290_c: myristoyl-lipoteichoic acid synthesis (n=24), linked, unsubstituted | 24 CDPglycerol + Diglucosyl-1,2 dimyristoylglycerol ⇌ 24 CMP + 24 H+ + Myristoyllipoteichoic acid (n=24), linked, unsubstituted | cytosol | 2.7.8.12 | 1263084_._3_._peg_._1024 | -
rxn10317_c: myristoyl-lipoteichoic acid synthesis (n=24), unlinked, D-alanine substituted | 24 ATP + 24 D-Alanine + Myristoyllipoteichoic acid (n=24), linked, unsubstituted → 24 PPi + 24 AMP + 50 H+ + Myristoyllipoteichoic acid (n=24), linked, D-alanine substituted | cytosol | - | 1263084_._3_._peg_._1714 | -
rxn10299_c: myristoyl-lipoteichoic acid synthesis (n=24), linked, glucose substituted | 24 UDP-glucose + Myristoyllipoteichoic acid (n=24), linked, unsubstituted ⇌ 24 UDP + Myristoyllipoteichoic acid (n=24), linked, glucose substituted | cytosol | 2.4.1.52 | 1263084_._3_._peg_._1028 | -
rxn03409_c: Undecaprenyl-diphospho-N-acetylmuramoyl-(N-acetylglucosamine)- | ATP + NH3 + Undecaprenyl-diphospho-N-acetylmuramoyl--N-acetylglucosamine-L-ala-D-glu-meso-2-6-diaminopimeloyl-D-ala-D-ala → ADP + Phosphate + H+ + Undecaprenyl-diphospho-N-acetylmuramoyl-(N-acetylglucosamine)-L-alanyl-D-glutaminyl-meso-2,6-diaminopimeloyl-D-alanyl-D-alanine | cytosol | 6.3.1.2 | 1263084_._3_._peg_._1780 | -
rxn10192_c: CDP-glycerol:poly(glycerophosphate) glycerophosphotransferase | 45 CDPglycerol + N-Acetyl-beta-D-mannosaminyl-1,4-N-acetyl-D- glucosaminyldiphosphoundecaprenol ⇌ 45 CMP + 45 H+ + Prenol-45n teichoic acid | cytosol | 2.7.8.12 | 1263084_._3_._peg_._1024 and 1263084_._3_._peg_._1024 | -
rxn10193_c: Poly(glycerol-phosphate) alpha-glucosyltransferase | 45 UDP-glucose + Prenol-45n teichoic acid ⇌ 45 UDP + Prenol-45n teichoic acid-glucose substituted | cytosol | 2.4.1.52 | 1263084_._3_._peg_._1028 | -
rxn10191_c: D-alanine-poly(phosphoribitol) ligase | 45 ATP + 45 D-Alanine + Prenol-45n teichoic acid → 45 PPi + 45 AMP + 90 H+ + Prenol-45n teichoic acid-alanine substituted | cytosol | 6.1.1.13 | 1263084_._3_._peg_._1711 and 1263084_._3_._peg_._1712 and 1263084_._3_._peg_._1714 | -
rxn10052_c: adenylate kinase (Inorganic triphosphate) | AMP + Triphosphate ⇌ ADP + PPi | cytosol | - | 1263084_._3_._peg_._153 | -
rxn04133_c: rxn04133 | H2O + 5-Hydroxyisourate → CO2 + H+ + Allantoin | cytosol | - | - | -
rxn10289_c: palmitoyl-lipoteichoic acid synthesis (n=24), linked, unsubstituted | 24 CDPglycerol + Diglucosyl-1,2 dipalmitoylglycerol ⇌ 24 CMP + 24 H+ + Palmitoyllipoteichoic acid (n=24), linked, unsubstituted | cytosol | 2.7.8.12 | 1263084_._3_._peg_._1024 | -
rxn10298_c: palmitoyl-lipoteichoic acid synthesis (n=24), linked, glucose substituted | 24 UDP-glucose + Palmitoyllipoteichoic acid (n=24), linked, unsubstituted ⇌ 24 UDP + Palmitoyllipoteichoic acid (n=24), linked, glucose substituted | cytosol | 2.4.1.52 | 1263084_._3_._peg_._1028 | -
rxn10316_c: palmitoyl-lipoteichoic acid synthesis (n=24), unlinked, D-alanine substituted | 24 ATP + 24 D-Alanine + Palmitoyllipoteichoic acid (n=24), linked, unsubstituted → 24 PPi + 24 AMP + 48 H+ + Palmitoyllipoteichoic acid (n=24), linked, D-alanine substituted | cytosol | - | 1263084_._3_._peg_._1714 | -
rxn09296_c: hydrogen peroxide reductase (thioredoxin) | H2O2 + trdrd → 2 H2O + trdox | cytosol | 1.11.1.- | Thioredoxin | -
rxn08307_c: CDP-diacylglycerol synthetase (n-C14:0) | CTP + 1,2-ditetradecanoyl-sn-glycerol 3-phosphate ⇌ PPi + H+ + CDP-1,2-ditetradecanoylglycerol | cytosol | 2.7.7.41 | 1263084_._3_._peg_._602 | -
rxn00905_c: 2-dehydropantoate formaldehyde-lyase (3-methyl-2-oxobutanoate-forming) | 2-Dehydropantoate ⇌ Formaldehyde + 3-Methyl-2-oxobutanoate | cytosol | 2.1.2.11, 4.1.2.12 | 1263084_._3_._peg_._540 | -
rxn03618_c: formaldehyde:NAD+ oxidoreductase (mycothiol-formylating) | NAD + Formaldehyde + Mycothiol ⇌ NADH + H+ + S-Formylmycothiol | cytosol | 1.2.1.-, 1.2.1.66 | 1263084_._3_._peg_._1681 | -
rxn12225_c: 2-octaprenylphenol hydroxylase | O2 + 2 2-Octaprenylphenol → 2 2-Octaprenyl-6-hydroxyphenol | cytosol | - | - | -
rxn10197_c: TECA4S | H2O + 30 UDP-glucose + 30 UDP-N-acetyl-D-galactosamine → 30 UDP + 30 H+ + 30 UMP + tcam | cytosol | - | - | -
rxn00137_c: Adenosine 3',5'-bisphosphate 3'-phosphohydrolase | H2O + Adenosine 3-5-bisphosphate → Phosphate + AMP | cytosol | 3.1.3.7 | - | -
rxn10482_c: cob(II)yrinic acid a,c-diamide reductase | NAD + H+ + 2 Cob(I)yrinate diamide → NADH + 2 Cob(II)yrinate diamide | cytosol | - | - | -
rxn08843_c: Lysophospholipase L2 (2-acylglycerophosphoethanolamine, n-C18:0) | H+ + Glycerophosphoethanolamine + ocdca → H2O + 2-Acyl-sn-glycero-3-phosphoethanolamine (n-C18:0) | cytosol | 3.1.1.5 | - | -
rxn09135_c: Phospholipase A1 (phosphatidylethanolamine, n-C18:0) (periplasm) | H+ + ocdca + 2-Acyl-sn-glycero-3-phosphoethanolamine (n-C18:0) → H2O + phosphatidylethanolamine dioctadecanoyl | cytosol | 3.1.1.32 | - | -
rxn08815_c: Lysophospholipase L1 (2-acylglycerophosphoglycerol, n-C18:0) (periplasm) | H+ + ocdca + Glycerophosphoglycerol → H2O + 1-Acyl-sn-glycero-3-phosphoglycerol octadecanoyl | cytosol | 3.1.1.5 | - | -
rxn09163_c: Phospholipase A2 (phosphatidylglycerol, n-C18:0) (periplasm) | H+ + ocdca + 1-Acyl-sn-glycero-3-phosphoglycerol octadecanoyl → H2O + Phosphatidylglycerol dioctadecanoyl | cytosol | 3.1.1.4 | - | -
rxn10336_c: stearoyl-cardiolipin synthase | 2 Phosphatidylglycerol dioctadecanoyl → Glycerol + Stearoylcardiolipin (B. subtilis) | cytosol | - | - | -
rxn03891_c: trans-hexaprenyltranstransferase | Isopentenyldiphosphate + all-trans-Hexaprenyl diphosphate → PPi + H+ + all-trans-Heptaprenyl diphosphate | cytosol | 2.5.1.-, 2.5.1.30 | - | -
rxn12008_c: rxn12008 | Isopentenyldiphosphate + all-trans-Heptaprenyl diphosphate → PPi + H+ + Farnesylfarnesylgeraniol | cytosol | 2.5.1.- | - | -
rxn12224_c: 2-octaprenyl-6-methoxyphenol hydroxylase | O2 + 2-Octaprenyl-6-methoxyphenol → H2O + 2-Octaprenyl-6-methoxy-1,4-benzoquinone | cytosol | - | - | -
rxn08971_c: NADH dehydrogenase (menaquinone-8 & 0 protons) | NADH + H+ + Menaquinone 8 → NAD + Menaquinol 8 | cytosol | 1.6.5.3 | 1263084_._3_._peg_._1507 or 1263084_._3_._peg_._267 | -
rxn08615_c: glycogen synthase (ADPGlc) | ADPglucose + glycogen(n-1) ⇌ ADP + Glycogen | cytosol | 2.4.1.21 | 1263084_._3_._peg_._881 | -
rxn05740_c: 1,4-alpha-glucan-branching enzyme | Phosphate + Glycogen ⇌ Glucose-1-phosphate + glycogen(n-1) | cytosol | - | 1263084_._3_._peg_._880 | -
rxn08793_c: L-Lactate dehydrogenase (menaquinone) | L-Lactate + Menaquinone 8 → Pyruvate + Menaquinol 8 | cytosol | 1.1.2.3 | 1263084_._3_._peg_._1796 or 1263084_._3_._peg_._414 or 1263084_._3_._peg_._495 | -
rxn05367_c: 6-methyl-octanoyl-ACP:malonyl-[acyl-carrier-protein] C-acyltransferase (decarboxylating) | Malonyl-acyl-carrierprotein- + 6-methyl-octanoyl-ACP → CO2 + ACP + 8-methyl-3-oxo-decanoyl-ACP | cytosol | 2.3.1.0 | - | -
rxn10954_c: Fatty acid biosynthesis (n-C18:0) | 8 H2O + 16 NADP + 7 CO2 + 7 ACP + Octadecanoyl-ACP → 16 NADPH + 15 H+ + Acetoacetyl-ACP + 7 Malonyl-acyl-carrierprotein- | cytosol | - | - | -
rxn05359_c: 4-methyl-3-oxo-hexanoyl-ACP:malonyl-[acyl-carrier-protein] C-acyltransferase (decarboxylating) | Malonyl-acyl-carrierprotein- + 2-methylbutyryl-ACP → CO2 + ACP + 4-methyl-3-oxo-hexanoyl-ACP | cytosol | 2.3.1.0 | - | -
rxn05383_c: 3-methylbutanoyl-CoA:[acyl-carrier-protein] transferase | Isovaleryl-CoA + ACP → CoA + H+ + isovaleryl-ACP | cytosol | 2.3.1.0 | - | -
rxn05384_c: 3-methylbutanoyl-ACP:malonyl-[acyl-carrier-protein] C-acyltransferase (decarboxylating) | Malonyl-acyl-carrierprotein- + isovaleryl-ACP → CO2 + ACP + 5-methyl-3-oxo-hexanoyl-ACP | cytosol | 2.3.1.0 | - | -
rxn05358_c: 2-methylbutanoyl-CoA:[acyl-carrier-protein] transferase | 2-Methylbutyryl-CoA + ACP → CoA + H+ + 2-methylbutyryl-ACP | cytosol | 2.3.1.0 | - | -
rxn05385_c: 5-methyl-3-oxo-hexanoyl-ACP:NADP+ oxidoreductase | NADPH + H+ + 5-methyl-3-oxo-hexanoyl-ACP → NADP + 5-methyl-3-hydroxy-hexanoyl-ACP | cytosol | 1.1.1.0 | - | -
rxn05386_c: 5-methyl-3-hydroxy-hexanoyl-ACP hydro-lyase | 5-methyl-3-hydroxy-hexanoyl-ACP → H2O + 5-methyl-trans-hex-2-enoyl-ACP | cytosol | 4.2.1.0 | - | -
rxn05387_c: 5-methyl-trans-hex-2-enoyl-ACP:NADP+ oxidoreductase (A-specific) | NADPH + H+ + 5-methyl-trans-hex-2-enoyl-ACP → NADP + 5-methyl-hexanoyl-ACP | cytosol | 1.3.1.0 | - | -
rxn05388_c: 5-methyl-hexanoyl-ACP:malonyl-[acyl-carrier-protein] C-acyltransferase (decarboxylating) | Malonyl-acyl-carrierprotein- + 5-methyl-hexanoyl-ACP → CO2 + ACP + 7-methyl-3-oxo-octanoyl-ACP | cytosol | 2.3.1.0 | - | -
rxn05389_c: 7-methyl-3-oxo-octanoyl-ACP:NADP+ oxidoreductase | NADPH + H+ + 7-methyl-3-oxo-octanoyl-ACP → NADP + 7-methyl-3-hydroxy-octanoyl-ACP | cytosol | 1.1.1.0 | - | -
rxn05390_c: 7-methyl-3-hydroxy-octanoyl-ACP hydro-lyase | 7-methyl-3-hydroxy-octanoyl-ACP → H2O + 7-methyl-trans-oct-2-enoyl-ACP | cytosol | 4.2.1.0 | - | -
rxn05391_c: 7-methyl-trans-oct-2-enoyl-ACP:NADP+ oxidoreductase (A-specific) | NADPH + H+ + 7-methyl-trans-oct-2-enoyl-ACP → NADP + 7-methyl-octanoyl-ACP | cytosol | 1.3.1.0 | - | -
rxn05392_c: 7-methyl-octanoyl-ACP:malonyl-[acyl-carrier-protein] C-acyltransferase (decarboxylating) | Malonyl-acyl-carrierprotein- + 7-methyl-octanoyl-ACP → CO2 + ACP + 9-methyl-3-oxo-decanoyl-ACP | cytosol | 2.3.1.0 | - | -
rxn05393_c: 9-methyl-3-oxo-decanoyl-ACP:NADP+ oxidoreductase | NADPH + H+ + 9-methyl-3-oxo-decanoyl-ACP → NADP + 9-methyl-3-hydroxy-decanoyl-ACP | cytosol | 1.1.1.0 | - | -
rxn05394_c: 9-methyl-3-hydroxy-decanoyl-ACP hydro-lyase | 9-methyl-3-hydroxy-decanoyl-ACP → H2O + 9-methyl-trans-dec-2-enoyl-ACP | cytosol | 4.2.1.0 | - | -
rxn05395_c: 9-methyl-trans-dec-2-enoyl-ACP:NADP+ oxidoreductase (A-specific) | NADPH + H+ + 9-methyl-trans-dec-2-enoyl-ACP → NADP + 9-methyl-decanoyl-ACP | cytosol | 1.3.1.0 | - | -
rxn05396_c: 9-methyl-decanoyl-ACP:malonyl-[acyl-carrier-protein] C-acyltransferase (decarboxylating) | Malonyl-acyl-carrierprotein- + 9-methyl-decanoyl-ACP → CO2 + ACP + 11-methyl-3-oxo-dodecanoyl-ACP | cytosol | 2.3.1.0 | - | -
rxn05397_c: 11-methyl-3-oxo-dodecanoyl-ACP:NADP+ oxidoreductase | NADPH + H+ + 11-methyl-3-oxo-dodecanoyl-ACP → NADP + 11-methyl-3-hydroxy-dodecanoyl-ACP | cytosol | 1.1.1.0 | - | -
rxn05398_c: 11-methyl-3-hydroxy-dodecanoyl-ACP hydro-lyase | 11-methyl-3-hydroxy-dodecanoyl-ACP → H2O + 11-methyl-trans-dodec-2-enoyl-ACP | cytosol | 4.2.1.0 | - | -
rxn05399_c: 11-methyl-trans-dodec-2-enoyl-ACP:NADP+ oxidoreductase (A-specific) | NADPH + H+ + 11-methyl-trans-dodec-2-enoyl-ACP → NADP + 11-methyl-dodecanoyl-ACP | cytosol | 1.3.1.0 | - | -
rxn05400_c: 11-methyl-dodecanoyl-ACP:malonyl-[acyl-carrier-protein] C-acyltransferase (decarboxylating) | Malonyl-acyl-carrierprotein- + 11-methyl-dodecanoyl-ACP → CO2 + ACP + 13-methyl-3-oxo-tetra-decanoyl-ACP | cytosol | 2.3.1.0 | - | -
rxn05401_c: 13-methyl-3-oxo-tetra-decanoyl-ACP:NADP+ oxidoreductase | NADPH + H+ + 13-methyl-3-oxo-tetra-decanoyl-ACP → NADP + 13-methyl-3-hydroxy-tetra-decanoyl-ACP | cytosol | 1.1.1.0 | - | -
rxn05402_c: 13-methyl-3-hydroxy-tetra-decanoyl-ACP hydro-lyase | 13-methyl-3-hydroxy-tetra-decanoyl-ACP → H2O + 13-methyl-trans-tetra-dec-2-enoyl-ACP | cytosol | 4.2.1.0 | - | -
rxn05403_c: 13-methyl-trans-tetra-dec-2-enoyl-ACP:NADP+ oxidoreductase (A-specific) | NADPH + H+ + 13-methyl-trans-tetra-dec-2-enoyl-ACP → NADP + 13-methyl-tetra-decanoyl-ACP | cytosol | 1.3.1.0 | - | -
rxn05404_c: 13-methyl-tetra-decanoyl-ACP:malonyl-[acyl-carrier-protein] C-acyltransferase (decarboxylating) | Malonyl-acyl-carrierprotein- + 13-methyl-tetra-decanoyl-ACP → CO2 + ACP + 15-methyl-3-oxo-hexa-decanoyl-ACP | cytosol | 2.3.1.0 | - | -
rxn05405_c: 15-methyl-3-oxo-hexa-decanoyl-ACP:NADP+ oxidoreductase | NADPH + H+ + 15-methyl-3-oxo-hexa-decanoyl-ACP → NADP + 15-methyl-3-hydroxy-hexa-decanoyl-ACP | cytosol | 1.1.1.0 | - | -
rxn05406_c: 15-methyl-3-hydroxy-hexa-decanoyl-ACP hydro-lyase | 15-methyl-3-hydroxy-hexa-decanoyl-ACP → H2O + 15-methyl-trans-hexa-dec-2-enoyl-ACP | cytosol | 4.2.1.0 | - | -
rxn05407_c: 15-methyl-trans-hexa-dec-2-enoyl-ACP:NADP+ oxidoreductase (A-specific) | NADPH + H+ + 15-methyl-trans-hexa-dec-2-enoyl-ACP → NADP + 15-methyl-hexa-decanoyl-ACP | cytosol | 1.3.1.0 | - | -
rxn05454_c: 15-methyl-hexa-decanoyl-ACP:[acyl-carrier-protein] transferase | CoA + 2 H+ + 15-methyl-hexa-decanoyl-ACP → fa11coa + ACP | cytosol | 2.3.1.0 | - | -
rxn05360_c: 4-methyl-3-oxo-hexanoyl-ACP:NADP+ oxidoreductase | NADPH + H+ + 4-methyl-3-oxo-hexanoyl-ACP → NADP + 4-methyl-3-hydroxy-hexanoyl-ACP | cytosol | 1.1.1.0 | - | -
rxn05361_c: 4-methyl-3-hydroxy-hexanoyl-ACP hydro-lyase | 4-methyl-3-hydroxy-hexanoyl-ACP → H2O + 4-methyl-trans-hex-2-enoyl-ACP | cytosol | 4.2.1.0 | - | -
rxn05362_c: 4-methyl-trans-hex-2-enoyl-ACP:NADP+ oxidoreductase (A-specific) | NADPH + H+ + 4-methyl-trans-hex-2-enoyl-ACP → NADP + 4-methyl-hexanoyl-ACP | cytosol | 1.3.1.0 | - | -
rxn05363_c: 4-methyl-hexanoyl-ACP:malonyl-[acyl-carrier-protein] C-acyltransferase (decarboxylating) | Malonyl-acyl-carrierprotein- + 4-methyl-hexanoyl-ACP → CO2 + ACP + 6-methyl-3-oxo-octanoyl-ACP | cytosol | 2.3.1.0 | - | -
rxn05364_c: 6-methyl-3-oxo-octanoyl-ACP:NADP+ oxidoreductase | NADPH + H+ + 6-methyl-3-oxo-octanoyl-ACP → NADP + 6-methyl-3-hydroxy-octanoyl-ACP | cytosol | 1.1.1.0 | - | -
rxn05365_c: 6-methyl-3-hydroxy-octanoyl-ACP hydro-lyase | 6-methyl-3-hydroxy-octanoyl-ACP → H2O + 6-methyl-trans-oct-2-enoyl-ACP | cytosol | 4.2.1.0 | - | -
rxn05366_c: 6-methyl-trans-oct-2-enoyl-ACP:NADP+ oxidoreductase (A-specific) | NADPH + H+ + 6-methyl-trans-oct-2-enoyl-ACP → NADP + 6-methyl-octanoyl-ACP | cytosol | 1.3.1.0 | - | -
rxn05379_c: 12-methyl-tetra-decanoyl-ACP:malonyl-[acyl-carrier-protein] C-acyltransferase (decarboxylating) | Malonyl-acyl-carrierprotein- + 12-methyl-tetra-decanoyl-ACP → CO2 + ACP + 14-methyl-3-oxo-hexa-decanoyl-ACP | cytosol | 2.3.1.0 | - | -
rxn05380_c: 14-methyl-3-oxo-hexa-decanoyl-ACP:NADP+ oxidoreductase | NADPH + H+ + 14-methyl-3-oxo-hexa-decanoyl-ACP → NADP + 14-methyl-3-hydroxy-hexa-decanoyl-ACP | cytosol | 1.1.1.0 | - | -
rxn05381_c: 14-methyl-3-hydroxy-hexa-decanoyl-ACP hydro-lyase | 14-methyl-3-hydroxy-hexa-decanoyl-ACP → H2O + 14-methyl-trans-hexa-dec-2-enoyl-ACP | cytosol | 4.2.1.0 | - | -
rxn05382_c: 14-methyl-trans-hexa-dec-2-enoyl-ACP:NADP+ oxidoreductase (A-specific) | NADPH + H+ + 14-methyl-trans-hexa-dec-2-enoyl-ACP → NADP + 14-methyl-hexa-decanoyl-ACP | cytosol | 1.3.1.0 | - | -
rxn05452_c: 14-methyl-hexa-decanoyl-ACP:[acyl-carrier-protein] transferase | CoA + 2 H+ + 14-methyl-hexa-decanoyl-ACP → fa12coa + ACP | cytosol | 2.3.1.0 | - | -
rxn05371_c: 8-methyl-decanoyl-ACP:malonyl-[acyl-carrier-protein] C-acyltransferase (decarboxylating) | Malonyl-acyl-carrierprotein- + 8-methyl-decanoyl-ACP → CO2 + ACP + 10-methyl-3-oxo-dodecanoyl-ACP | cytosol | 2.3.1.0 | - | -
rxn05372_c: 10-methyl-3-oxo-dodecanoyl-ACP:NADP+ oxidoreductase | NADPH + H+ + 10-methyl-3-oxo-dodecanoyl-ACP → NADP + 10-methyl-3-hydroxy-dodecanoyl-ACP | cytosol | 1.1.1.0 | - | -
rxn05373_c: 10-methyl-3-hydroxy-dodecanoyl-ACP hydro-lyase | 10-methyl-3-hydroxy-dodecanoyl-ACP → H2O + 10-methyl-trans-dodec-2-enoyl-ACP | cytosol | 4.2.1.0 | - | -
rxn05374_c: 10-methyl-trans-dodec-2-enoyl-ACP:NADP+ oxidoreductase (A-specific) | NADPH + H+ + 10-methyl-trans-dodec-2-enoyl-ACP → NADP + 10-methyl-dodecanoyl-ACP | cytosol | 1.3.1.0 | - | -
rxn05375_c: 10-methyl-dodecanoyl-ACP:malonyl-[acyl-carrier-protein] C-acyltransferase (decarboxylating) | Malonyl-acyl-carrierprotein- + 10-methyl-dodecanoyl-ACP → CO2 + ACP + 12-methyl-3-oxo-tetra-decanoyl-ACP | cytosol | 2.3.1.0 | - | -
rxn05376_c: 12-methyl-3-oxo-tetra-decanoyl-ACP:NADP+ oxidoreductase | NADPH + H+ + 12-methyl-3-oxo-tetra-decanoyl-ACP → NADP + 12-methyl-3-hydroxy-tetra-decanoyl-ACP | cytosol | 1.1.1.0 | - | -
rxn05377_c: 12-methyl-3-hydroxy-tetra-decanoyl-ACP hydro-lyase | 12-methyl-3-hydroxy-tetra-decanoyl-ACP → H2O + 12-methyl-trans-tetra-dec-2-enoyl-ACP | cytosol | 4.2.1.0 | - | -
rxn05378_c: 12-methyl-trans-tetra-dec-2-enoyl-ACP:NADP+ oxidoreductase (A-specific) | NADPH + H+ + 12-methyl-trans-tetra-dec-2-enoyl-ACP → NADP + 12-methyl-tetra-decanoyl-ACP | cytosol | 1.3.1.0 | - | -
rxn05368_c: 8-methyl-3-oxo-decanoyl-ACP:NADP+ oxidoreductase | NADPH + H+ + 8-methyl-3-oxo-decanoyl-ACP → NADP + 8-methyl-3-hydroxy-decanoyl-ACP | cytosol | 1.1.1.0 | - | -
rxn05369_c: 8-methyl-3-hydroxy-decanoyl-ACP hydro-lyase | 8-methyl-3-hydroxy-decanoyl-ACP → H2O + 8-methyl-trans-dec-2-enoyl-ACP | cytosol | 4.2.1.0 | - | -
rxn05370_c: 8-methyl-trans-dec-2-enoyl-ACP:NADP+ oxidoreductase (A-specific) | NADPH + H+ + 8-methyl-trans-dec-2-enoyl-ACP → NADP + 8-methyl-decanoyl-ACP | cytosol | 1.3.1.0 | - | -
rxn04049_c: precorrin-5 C1-methyltransferase | S-Adenosyl-homocysteine + H+ + Acetaldehyde + Cobalt-precorrin 6 → H2O + S-Adenosyl-L-methionine + Cobalt-precorrin 5 | cytosol | 2.1.1.- | - | -
rxn10094_c: S-adenosylmethione:2-demethylmenaquinone methyltransferase | S-Adenosyl-L-methionine + 2-Demethylmenaquinone 8 → S-Adenosyl-homocysteine + H+ + Menaquinone 8 | cytosol | - | - | -
rxn04046_c: Cobalt-precorrin-2 C(20)-methyltransferase | S-Adenosyl-homocysteine + Cobalt-precorrin 3 → S-Adenosyl-L-methionine + 2 H+ + Cobalt-precorrin 2 | cytosol | 2.1.1.151 | - | -
rxn13661_c: S-adenosylmethione:2-demthylmenaquinone methyltransferase (menaquinone 7) | S-Adenosyl-homocysteine + H+ + Menaquinone 7 → S-Adenosyl-L-methionine + 2dmmq7 | cytosol | - | - | -
rxn05267_c: 1,4-dihydroxy-2-naphthoate octaprenyltransferase | NADH + CO2 + PPi + H+ + 2dmmq7 → NAD + 1-4-Dihydroxy-2-naphthoate + all-trans-Heptaprenyl diphosphate | cytosol | - | - | -
rxn04051_c: precorrin-6Y C5,15-methyltransferase (decarboxylating) | CO2 + 2 S-Adenosyl-homocysteine + H+ + Cobalt-precorrin 8 → 2 S-Adenosyl-L-methionine + Cobalt-precorrin 6B | cytosol | 2.1.1.132 | - | -